sth (karynalysenko/systems_biology): Citric Acid Cycle
Organism: an organism or community that the file does not name
3 reactions and 3 genes.
The model file names no subsystems; reactions are grouped by the subsystem or pathway that their identifiers have in BiGG, VMH, KEGG or MetaCyc, so a group may be only a fragment of its pathway.

reaction | equation | compartment | EC | gene rule | PMID
citrate synthase | Acetyl CoA + H2O + Oxaloacetate → Citrate + CoA + H | cytoplasm | 2.3.3.1, 2.3.3.16, 2.3.3.3 | CH8_1347 | -
aconitase | Citrate ⇌ Isocitrate | cytoplasm | 4.2.1.3 | CH8_1348 | -
isocitrate dehydrogenase (NADP) | Isocitrate + NADP+ ⇌ 2 Oxoglutarate + CO2 + Nicotinamide adenine dinucleotide phosphate reduced | cytoplasm | - | CH8_1346 | -